Nucleotides in an organism or community that the file does not name
Subsystem of P1_D9 (Mvgnu/glyclact), a genome-scale metabolic model of an organism or community that the file does not name. It holds 3 reactions.
The model file names no subsystems; reactions are grouped by the subsystem or pathway that their identifiers have in BiGG, VMH, KEGG or MetaCyc, so a group may be only a fragment of its pathway.

reaction | equation | compartment | EC | gene rule | PMID
ADPGLC: ADPglucose diphosphatase | ADPglucose + H2O => AMP + D-Glucose 1-phosphate + 2 H+ | cytosol | 3.6.1.13, 3.6.1.21, 3.6.1.9 | - | -
CPK1: Adenylate kinase | CMP + CTP <=> 2 CDP | cytosol | - | - | -
NDPK10: Nucleoside-diphosphate kinase (ATP dIDP) | ATP + DIDP; 2'-deoxyinosine-5'-diphosphate(3-) <=> ADP + DITP(4-) | cytosol | 2.7.4.6 | - | -